Pseudomonas_E_qingdaonensis_S29_bc29_testmultiplegenomes (TheMEMOLab/SalmonMicrobialGenomeAtlas_SMGA): Biotin metabolism
Organism: an organism or community that the file does not name
6 reactions and 6 genes.

- L-alanine + H+ + Pimeloyl-CoA <=> 8-Amino-7-oxononanoate + CO2 + CoA in the cytosol. 8-amino-7-oxononanoate synthase (EC 2.3.1.47), encoded by Pseudomonas_E_qingdaonensis_S29_bc29__testmultiplegenomes.RAST.CDS.5393.
- 8-Amino-7-oxononanoate + S-Adenosyl-L-methionine <=> S-Adenosyl-4-methylthio-2-oxobutanoate + 7,8-Diaminononanoate in the cytosol. adenosylmethionine-8-amino-7-oxononanoate transaminase (EC 2.6.1.62), encoded by Pseudomonas_E_qingdaonensis_S29_bc29__testmultiplegenomes.RAST.CDS.4302.
- ATP + CO2 + 7,8-Diaminononanoate => ADP + Dethiobiotin + 3 H+ + phosphate in the cytosol. dethiobiotin synthase (EC 6.3.3.3), encoded by Pseudomonas_E_qingdaonensis_S29_bc29__testmultiplegenomes.RAST.CDS.5396.
- Biotinyl-5-AMP + Diphosphate => ATP + Biotin + H+ in the cytosol. biotin-[acetyl-CoA-carboxylase] ligase, irreversible, encoded by Pseudomonas_E_qingdaonensis_S29_bc29__testmultiplegenomes.RAST.CDS.5496.
- Apocarboxylase (Lys residue) + Biotinyl-5-AMP => AMP + Holocarboxylase (biotin covalent bound to Lys residue of apoC) + H+ in the cytosol. Holocarboxylase Synthestase (Biotin Protein Ligase), encoded by Pseudomonas_E_qingdaonensis_S29_bc29__testmultiplegenomes.RAST.CDS.5496.
- Holocarboxylase (biotin covalent bound to Lys residue of apoC) + ATP + Bicarbonate => ADP + Carboxybiotin-carboxyl-carrier protein + H+ + phosphate in the cytosol. biotin-carboxyl-carrier-protein:carbon-dioxide ligase (ADP-forming), encoded by Pseudomonas_E_qingdaonensis_S29_bc29__testmultiplegenomes.RAST.CDS.4084 and Pseudomonas_E_qingdaonensis_S29_bc29__testmultiplegenomes.RAST.CDS.5496 and Pseudomonas_E_qingdaonensis_S29_bc29__testmultiplegenomes.RAST.CDS.4085.